Cardiolipin Biosynthesis CL(14:0/15:0/17:0/i-22:0) (SMP0273799)

Organism: Mus musculus
Category: Metabolite Pathway / Metabolic

Summary
Cardiolipin (CL) is an important component of the inner mitochondrial membrane where it constitutes about 20% of the total lipid composition. It is essential for the optimal function of numerous enzymes that are involved in mitochondrial energy metabolism (Wikipedia). Cardiolipin biosynthesis occurs mainly in the mitochondria, but there also exists an alternative synthesis route for CDP-diacylglycerol that takes place in the endoplasmic reticulum. This second route may supplement this pathway. All membrane-localized enzymes are coloured dark green in the image. First, dihydroxyacetone phosphate (or glycerone phosphate) from glycolysis is used by the cytosolic enzyme glycerol-3-phosphate dehydrogenase [NAD(+)] to synthesize sn-glycerol 3-phosphate. Second, the mitochondrial outer membrane enzyme glycerol-3-phosphate acyltransferase esterifies an acyl-group to the sn-1 position of sn-glycerol 3-phosphate to form 1-acyl-sn-glycerol 3-phosphate (lysophosphatidic acid or LPA). Third, the enzyme 1-acyl-sn-glycerol-3-phosphate acyltransferase converts LPA into phosphatidic acid (PA or 1,2-diacyl-sn-glycerol 3-phosphate) by esterifying an acyl-group to the sn-2 position of the glycerol backbone. PA is then transferred to the inner mitochondrial membrane to continue cardiolipin synthesis. Fourth, magnesium-dependent phosphatidate cytidylyltransferase catalyzes the conversion of PA into CDP-diacylglycerol. Fifth, CDP-diacylglycerol--glycerol-3-phosphate 3-phosphatidyltransferase synthesizes phosphatidylglycerophosphate (PGP). Sixth, phosphatidylglycerophosphatase and protein-tyrosine phosphatase dephosphorylates PGP to form phosphatidylglycerol (PG). Last, cardiolipin synthase catalyzes the synthesis of cardiolipin by transferring a phosphatidyl group from a second CDP-diacylglycerol to PG. It requires a divalent metal cation cofactor.

References
PMID 3027100, PMID 3755721, PMID 3015943, PMID 1721057, PMID 16682971, PMID 16141072